EMBL GEMs Vibrio alginolyticus RM 24 2: Murein Recycling
Organism: Vibrio alginolyticus RM 24 2
29 reactions and 27 genes.
The model file names no subsystems; reactions are grouped by the subsystem or pathway that their identifiers have in BiGG, VMH, KEGG or MetaCyc, so a group may be only a fragment of its pathway.

1. L-alanyl-gamma-L-glutamate peptidase (LALGP), EC 3.4.13.18
   L-alanine-L-glutamate + H2O => L-Alanine + L-Glutamate  (cytosol)
   Genes: WP_053310901.1

2. Murein D,D-endopeptidase (murein3px4p) (periplasm) (MDDEP2pp)
   H2O + Two disacharide linked murein units, tripeptide crosslinked tetrapeptide (A2pm->D-ala) (middle of chain) => Two linked disacharide tetrapeptide and tripeptide murein units (uncrosslinked, middle of chain)  (periplasm)
   Genes: WP_053311275.1

3. Murein lytic transglycosylase (murein4p3p) (periplasm) (MLTGY2pp)
   Two linked disacharide tetrapeptide and tripeptide murein units (uncrosslinked, middle of chain) => N-Acetyl-D-glucosamine(anhydrous)N-Acetylmuramyl-tripeptide + N-Acetyl-D-glucosamine(anhydrous)N-Acetylmuramyl-tetrapeptide  (periplasm)
   Genes: WP_053308748.1 or WP_053310149.1 or WP_053310346.1 or WP_053310875.1 or WP_053311007.1 or WP_053311215.1

4. N-Acetyl-D-glucosamine(anhydrous)N-Acetylmuramyl-tripeptide amidase (periplasm) (AGM3PApp)
   N-Acetyl-D-glucosamine(anhydrous)N-Acetylmuramyl-tripeptide + H2O => L-alanine-D-glutamate-meso-2,6-diaminoheptanedioate + N-Acetyl-D-glucosamine(anhydrous)N-Acetylmuramic acid  (periplasm)
   Genes: WP_053309827.1

5. Tripeptide (LalaDgluMdap) transport via ABC system (periplasm) (3PEPTabcpp)
   ATP [cytosol] + H2O [cytosol] + L-alanine-D-glutamate-meso-2,6-diaminoheptanedioate [periplasm] => L-alanine-D-glutamate-meso-2,6-diaminoheptanedioate [cytosol] + ADP [cytosol] + H+ [cytosol] + Phosphate [cytosol]
   Genes: (WP_053309271.1 and WP_053309272.1 and WP_053309273.1 and WP_053309274.1 and WP_053309275.1) or (WP_053309272.1 and WP_053309273.1 and WP_053309274.1 and WP_053309275.1 and WP_053310659.1)

6. UDP-N-acetylmuramate:L-alanyl-gamma-D-glutamyl-meso-diaminopimelate ligase (UM3PL)
   L-alanine-D-glutamate-meso-2,6-diaminoheptanedioate + ATP + UDP-N-acetylmuramate => ADP + H+ + Phosphate + UDP-N-acetylmuramoyl-L-alanyl-D-gamma-glutamyl-meso-2,6-diaminopimelate  (cytosol)
   Genes: WP_053309481.1

7. GlcNAc-anhMurNAc transport in via proton symport (periplasm) (AGMt2pp)
   N-Acetyl-D-glucosamine(anhydrous)N-Acetylmuramic acid [periplasm] + H+ [periplasm] => N-Acetyl-D-glucosamine(anhydrous)N-Acetylmuramic acid [cytosol] + H+ [cytosol]
   Genes: WP_053310884.1

8. N-Acetyl-D-glucosamine(anhydrous)N-Acetylmuramyl beta -1,4-N-acetylglucosaminidase (AGMH)
   N-Acetyl-D-glucosamine(anhydrous)N-Acetylmuramic acid + H2O => N-Acetyl-D-glucosamine + 1,6-anhydrous-N-Acetylmuramate  (cytosol)
   Genes: WP_053311021.1 or WP_053311222.1

9. N-acetylglucosamine kinase (ACGAMK), EC 2.7.1.59
   N-Acetyl-D-glucosamine + ATP => N-Acetyl-D-glucosamine 6-phosphate + ADP + H+  (cytosol)
   Genes: WP_053311510.1

10. 1,6-anhydrous-N-Acetylmuramate kinase (ANHMK)
   1,6-anhydrous-N-Acetylmuramate + ATP + H2O => N-acetylmuramate 6-phosphate + ADP + H+  (cytosol)
   Genes: WP_053311223.1

11. GlcNAc-anhMurNAc tripeptide transport in via proton symport (periplasm) (AGM3Pt2pp)
   N-Acetyl-D-glucosamine(anhydrous)N-Acetylmuramyl-tripeptide [periplasm] + H+ [periplasm] => N-Acetyl-D-glucosamine(anhydrous)N-Acetylmuramyl-tripeptide [cytosol] + H+ [cytosol]
   Genes: WP_053310884.1

12. N-Acetyl-D-glucosamine(anhydrous)N-Acetylmuramyl-tripeptide amidase (AGM3PA)
   N-Acetyl-D-glucosamine(anhydrous)N-Acetylmuramyl-tripeptide + H2O => L-alanine-D-glutamate-meso-2,6-diaminoheptanedioate + N-Acetyl-D-glucosamine(anhydrous)N-Acetylmuramic acid  (cytosol)
   Genes: WP_053311331.1

13. N-Acetyl-D-glucosamine(anhydrous)N-Acetylmuramyl-tripeptide beta -1,4-N-acetylglucosaminidase (AGM3PH)
   N-Acetyl-D-glucosamine(anhydrous)N-Acetylmuramyl-tripeptide + H2O => N-Acetyl-D-glucosamine + 1,6-anhydrous-N-Acetylmuramyl-tripeptide  (cytosol)
   Genes: WP_053311021.1 or WP_053311222.1

14. Anhydrous-N-Acetylmuramyl-tripeptide amidase (AM3PA)
   1,6-anhydrous-N-Acetylmuramyl-tripeptide + H2O => L-alanine-D-glutamate-meso-2,6-diaminoheptanedioate + 1,6-anhydrous-N-Acetylmuramate  (cytosol)
   Genes: WP_053311331.1

15. N-Acetyl-D-glucosamine(anhydrous)N-Acetylmuramyl-tetrapeptide amidase (periplasm) (AGM4PApp)
   N-Acetyl-D-glucosamine(anhydrous)N-Acetylmuramyl-tetrapeptide + H2O => L-alanine-D-glutamate-meso-2,6-diaminoheptanedioate-D-alanine + N-Acetyl-D-glucosamine(anhydrous)N-Acetylmuramic acid  (periplasm)
   Genes: WP_053309827.1

16. Tetrapeptide (LalaDgluMdapDala) transport via ABC system (periplasm) (4PEPTabcpp)
   ATP [cytosol] + H2O [cytosol] + L-alanine-D-glutamate-meso-2,6-diaminoheptanedioate-D-alanine [periplasm] => L-alanine-D-glutamate-meso-2,6-diaminoheptanedioate-D-alanine [cytosol] + ADP [cytosol] + H+ [cytosol] + Phosphate [cytosol]
   Genes: WP_053309271.1 and WP_053309272.1 and WP_053309273.1 and WP_053309274.1 and WP_053309275.1

17. UDP-N-acetylmuramate:L-alanyl-gamma-D-glutamyl-meso-diaminopimelate-D-alanine ligase (UM4PL)
   L-alanine-D-glutamate-meso-2,6-diaminoheptanedioate-D-alanine + ATP + UDP-N-acetylmuramate => ADP + H+ + Phosphate + UDP-N-acetylmuramoyl-L-alanyl-D-gamma-glutamyl-meso-2,6-diaminopimelate-D-alanine  (cytosol)
   Genes: WP_053309481.1

18. UDP-N-acetylmuramoyl-L-alanyl-D-gamma-glutamyl-meso-2,6-diaminopimelate-D-alanine L,D-carboxypeptidase (UM4PCP)
   H2O + UDP-N-acetylmuramoyl-L-alanyl-D-gamma-glutamyl-meso-2,6-diaminopimelate-D-alanine => D-Alanine + UDP-N-acetylmuramoyl-L-alanyl-D-gamma-glutamyl-meso-2,6-diaminopimelate  (cytosol)

19. GlcNAc-anhMurNAc tetrapeptide transport in via proton symport (periplasm) (AGM4Pt2pp)
   N-Acetyl-D-glucosamine(anhydrous)N-Acetylmuramyl-tetrapeptide [periplasm] + H+ [periplasm] => N-Acetyl-D-glucosamine(anhydrous)N-Acetylmuramyl-tetrapeptide [cytosol] + H+ [cytosol]
   Genes: WP_053310884.1

20. N-Acetyl-D-glucosamine(anhydrous)N-Acetylmuramyl-tetrapeptide amidase (AGM4PA)
   N-Acetyl-D-glucosamine(anhydrous)N-Acetylmuramyl-tetrapeptide + H2O => L-alanine-D-glutamate-meso-2,6-diaminoheptanedioate-D-alanine + N-Acetyl-D-glucosamine(anhydrous)N-Acetylmuramic acid  (cytosol)
   Genes: WP_053311331.1

21. N-Acetyl-D-glucosamine(anhydrous)N-Acetylmuramyl-tetrapeptide beta -1,4-N-acetylglucosaminidase (AGM4PH)
   N-Acetyl-D-glucosamine(anhydrous)N-Acetylmuramyl-tetrapeptide + H2O => N-Acetyl-D-glucosamine + 1,6-anhydrous-N-Acetylmuramyl-tetrapeptide  (cytosol)
   Genes: WP_053311021.1 or WP_053311222.1

22. Anhydrous-N-Acetylmuramyl-tetrapeptide amidase (AM4PA)
   1,6-anhydrous-N-Acetylmuramyl-tetrapeptide + H2O => L-alanine-D-glutamate-meso-2,6-diaminoheptanedioate-D-alanine + 1,6-anhydrous-N-Acetylmuramate  (cytosol)
   Genes: WP_053311331.1

23. Murein D,D-endopeptidase (murein5px4p) (periplasm) (MDDEP3pp)
   H2O + Two disacharide linked murein units, pentapeptide crosslinked tetrapeptide (A2pm->D-ala) (middle of chain) => Two linked disacharide pentapeptide and tetrapeptide murein units (uncrosslinked, middle of chain)  (periplasm)
   Genes: WP_053311275.1

24. Murein D,D-endopeptidase (murein4px4px4p) (periplasm) (MDDEP4pp)
   H2O + Three disacharide linked murein units (tetrapeptide crosslinked tetrapeptide (A2pm->D-ala) & tetrapeptide corsslinked tetrapeptide (A2pm->D-ala)) (middle of chain) => Three disacharide linked murein units (tetrapeptide crosslinked tetrapeptide (A2pm->D-ala), one uncrosslinked tetrapaptide) (middle of chain)  (periplasm)
   Genes: WP_053311275.1

25. Murein lytic transglycosylase (murein4px4p4p) (periplasm) (MLTGY4pp)
   Three disacharide linked murein units (tetrapeptide crosslinked tetrapeptide (A2pm->D-ala), one uncrosslinked tetrapaptide) (middle of chain) => N-Acetyl-D-glucosamine(anhydrous)N-Acetylmuramyl-tetrapeptide + Two disacharide linked murein units, tetrapeptide corsslinked tetrapeptide (A2pm->D-ala) (middle of chain)  (periplasm)
   Genes: WP_053308748.1 or WP_053310149.1 or WP_053310346.1 or WP_053310875.1 or WP_053311007.1 or WP_053311215.1

26. Murein D,D-endopeptidase (murein4px4p) (periplasm) (MDDEP1pp)
   H2O + Two disacharide linked murein units, tetrapeptide corsslinked tetrapeptide (A2pm->D-ala) (middle of chain) => Two linked disacharide tetrapeptide murein units (uncrosslinked, middle of chain)  (periplasm)
   Genes: WP_053311275.1

27. Murein lytic transglycosylase (murein4p4p) (periplasm) (MLTGY1pp)
   Two linked disacharide tetrapeptide murein units (uncrosslinked, middle of chain) => 2 N-Acetyl-D-glucosamine(anhydrous)N-Acetylmuramyl-tetrapeptide  (periplasm)
   Genes: WP_053308748.1 or WP_053310149.1 or WP_053310346.1 or WP_053310875.1 or WP_053311007.1 or WP_053311215.1

28. Murein L,D-endopeptidase (murein5px3p) (periplasm) (MLDEP2pp)
   H2O + Two disacharide linked murein units, pentapeptide corsslinked tripeptide (A2pm->A2pm) (middle of chain) => Two linked disacharide pentapeptide and tripeptide murein units (uncrosslinked, middle of chain)  (periplasm)
   Genes: WP_053308986.1 or WP_053309818.1 or WP_053310163.1 or WP_053311350.1 or WP_053311905.1

29. Murein lytic transglycosylase (murein3p3p) (periplasm) (MLTGY3pp)
   Two linked disacharide tripeptide murein units (uncrosslinked, middle of chain) => 2 N-Acetyl-D-glucosamine(anhydrous)N-Acetylmuramyl-tripeptide  (periplasm)
   Genes: WP_053308748.1 or WP_053310149.1 or WP_053310346.1 or WP_053310875.1 or WP_053311007.1 or WP_053311215.1